AGORA2 Streptococcus agalactiae CCUG 49087: Drug metabolism
Organism: Streptococcus agalactiae CCUG 49087
171 reactions and 2 genes.

reaction | equation | compartment | EC | gene rule | PMID
1HIBUP_S_GLCAASE: 1-hydroxy S-ibuprofen beta-glucuronidase | 1-hydroxy S-ibuprofen-glucuronide + H2O → 1-hydroxy S-ibuprofen + D-glucuronate + H+ | cytosol | - | 1154818.3.962_56.peg | -
1HMDGLUC_GLCAASE: 1-OH-midazolam-glucuronide beta-glucuronidase | 1-OH-midazolam-glucuronide + H2O → 1-OH-midazolam + D-glucuronate | cytosol | - | 1154818.3.962_56.peg | -
2HATVACIDGLUC_GLCAASE: 2-hydroxy-atorvastatin-acyl-glucuronide beta-glucuronidase | 2-hydroxy-atorvastatin-acyl-glucuronide + H2O → 2-hydroxy-atorvastatin-acid / ortho-hydroxy-atorvastatin acid + D-glucuronate + H+ | cytosol | - | 1154818.3.962_56.peg | -
2HATVLACGLUC_GLCAASE: 2-hydroxy-atorvastatin-lactone-glucuronide beta-glucuronidase | 2-hydroxy-atorvastatin-lactone-glucuronide + H2O → 2-hydroxy-atorvastatin-lactone / ortho-hydroxy-atorvastatin lactone + D-glucuronate | cytosol | - | 1154818.3.962_56.peg | -
2HIBUP_S_GLCAASE: 2-hydroxy-S-ibuprofen beta-glucuronidase | 2-hydroxy S-ibuprofen-glucuronide + H2O → 2-hydroxy-S-ibuprofen + D-glucuronate + H+ | cytosol | - | 1154818.3.962_56.peg | -
2OH_CBZ_GLC_GLCAASE: 2-Hydroxy Carbamazepine Glucuronide beta-glucuronidase | 2-Hydroxy Carbamazepine Glucuronide + H2O → 2-Hydroxycarbamazepine + D-glucuronate | cytosol | - | 1154818.3.962_56.peg | -
2OH_MTZ_GLC_GLCAASE: 2-Hydroxymetronidazole Glucuronide beta-glucuronidase | 2-Hydroxymetronidazole Glucuronide + H2O → 2-Hydroxymetronidazole + D-glucuronate | cytosol | - | 1154818.3.962_56.peg | -
3HIBUP_S_GLCAASE: 3-hydroxy S-ibuprofen beta-glucuronidase | 3-hydroxy S-ibuprofen-glucuronide + H2O → 3-hydroxy S-ibuprofen + D-glucuronate + H+ | cytosol | - | 1154818.3.962_56.peg | -
3OH_CBZ_GLC_GLCAASE: 3-Hydroxy Carbamazepine Glucuronide beta-glucuronidase | 3-Hydroxy Carbamazepine Glucuronide + H2O → 3-Hydroxycarbamazepine + D-glucuronate | cytosol | - | 1154818.3.962_56.peg | -
3OH_DLOR_GLC_GLCAASE: 3-Hydroxydesloratadine Glucuronide beta-glucuronidase | 3-Hydroxydesloratadine Glucuronide + H2O → 3-Hydroxydesloratadine + D-glucuronate | cytosol | - | 1154818.3.962_56.peg | -
3OH_MDEA_GLC_GLCAASE: 3-Hydroxy N-Desethylamiodarone Glucuronide (3-Hydroxy_MDEA_Glc) (M15) beta-glucuronidase | 3-Hydroxy N-Desethylamiodarone Glucuronide (3-Hydroxy_MDEA_Glc) (M15) + H2O → 3-Hydroxy N-Desethylamiodarone (3-Hydroxy_MDEA) (M8) + D-glucuronate | cytosol | - | 1154818.3.962_56.peg | -
3OH_MXN_GLC_GLCAASE: 3-Hydroxymorphinan O-Glucuronide beta-glucuronidase | 3-Hydroxymorphinan O-Glucuronide + H2O → 3-Hydroxymorphinan + D-glucuronate | cytosol | - | 1154818.3.962_56.peg | -
4DH_TPNO_1GLC_GLCAASE: 4-Dehydroxytempol 1-O-Glucuronide beta-glucuronidase | 4-Dehydroxytempol 1-O-Glucuronide + H2O → 4-Dehydroxytempol + D-glucuronate + H+ | cytosol | - | 1154818.3.962_56.peg | -
4HMDGLUC_GLCAASE: 4-OH-midazolam-glucuronide beta-glucuronidase | 4-OH-midazolam-glucuronide + H2O → 4-OH-midazolam + D-glucuronate | cytosol | - | 1154818.3.962_56.peg | -
4OH_DCF_GLC_GLCAASE: 4-Hydroxydiclofenac Glucuronide beta-glucuronidase | 4-Hydroxydiclofenac Glucuronide + H2O → 4-Hydroxydiclofenac + D-glucuronate + H+ | cytosol | - | 1154818.3.962_56.peg | -
4OH_KP_GLC_GLCAASE: 4-Hydroxybenzyl Ketoprofen Glucuronide beta-glucuronidase | 4-Hydroxybenzyl Ketoprofen Glucuronide + H2O → 4-Hydroxybenzyl Ketoprofen + D-glucuronate + H+ | cytosol | - | 1154818.3.962_56.peg | -
4OH_LEVOLE_GLC_GLCAASE: 4-Hydroxy Levamisole Glucuronide beta-glucuronidase | 4-Hydroxy Levamisole Glucuronide + H2O → 4-Hydroxy Levamisole (M1) + D-glucuronate | cytosol | - | 1154818.3.962_56.peg | -
4OH_METH_GLC_GLCAASE: 4-Hydroxymethamphetamine Glucuronide beta-glucuronidase | 4-Hydroxymethamphetamine Glucuronide + H2O → 4-Hydroxymethamphetamine + D-glucuronate + H+ | cytosol | - | 1154818.3.962_56.peg | -
4OH_PROPL_GLC_GLCAASE: 4-Hydroxypropranolol Glucuronide beta-glucuronidase | 4-Hydroxypropranolol Glucuronide + H2O → 4-Hydroxypropanolol + D-glucuronate | cytosol | - | 1154818.3.962_56.peg | -
4OH_TRZ_GLC_GLCAASE: 4-Hydroxy Triazolam Glucuronide beta-glucuronidase | 4-Hydroxy Triazolam Glucuronide + H2O → 4-Hydroxytriazolam + D-glucuronate | cytosol | - | 1154818.3.962_56.peg | -
4OH_VCZ_GLC_GLCAASE: 4-Hydroxyvoriconazole Glucuronide beta-glucuronidase | 4-Hydroxyvoriconazole Glucuronide + H2O → 4-Hydroxyvoriconazole + D-glucuronate + H+ | cytosol | - | 1154818.3.962_56.peg | -
5OHFVSGLU_GLCAASE: 5-hydroxy-fluvastatin-glucuronide beta-glucuronidase | 5-hydroxy-fluvastatin-glucuronide + H2O → 5-hydroxy-fluvastatin + D-glucuronate | cytosol | - | 1154818.3.962_56.peg | -
5OH_SULFP_GLC_GLCAASE: 5-Hydroxy-Sulfapyridine-O-Glucuronide beta-glucuronidase | 5-Hydroxy-Sulfapyridine-O-Glucuronide + H2O → 5-Hydroxy-Sulfapyridine + D-glucuronate + H+ | cytosol | - | 1154818.3.962_56.peg | -
6BHGLZGLC_GLCAASE: 6-beta-OH-gliclazide-glucuronide beta-glucuronidase | 6-beta-OH-gliclazide-glucuronide + H2O → 6-beta-OH-gliclazide + D-glucuronate | cytosol | - | 1154818.3.962_56.peg | -
6OHFVSGLU_GLCAASE: 6-hydroxy-fluvastatin-glucuronide beta-glucuronidase | 6-hydroxy-fluvastatin-glucuronide + H2O → 6-hydroxy-fluvastatin + D-glucuronate | cytosol | - | 1154818.3.962_56.peg | -
7BHGLZ_GLCAASE: 7-beta-OH-gliclazide beta-glucuronidase | 7-beta-OH-gliclazide-glucuronide + H2O → 7-beta-OH-gliclazide + D-glucuronate | cytosol | - | 1154818.3.962_56.peg | -
7OH_EFV_GLC_GLCAASE: 7-hydroxy-Efavirenz Glucuronide beta-glucuronidase | 7-hydroxy-Efavirenz Glucuronide + H2O → 7-hydroxy-Efavirenz + D-glucuronate + H+ | cytosol | - | 1154818.3.962_56.peg | -
814DIOH_EFV_GLC_GLCAASE: 8 14-Dihydroxyefavirenz Glucuronide beta-glucuronidase | 8,14-Dihydroxyefavirenz Glucuronide + H2O → 8,14-Dihydroxyefavirenz + D-glucuronate + H+ | cytosol | - | 1154818.3.962_56.peg | -
8OH_EFV_GLC_GLCAASE: 8-hydroxy-Efavirenz Glucuronide beta-glucuronidase | 8-hydroxy-Efavirenz Glucuronide + H2O → 8-hydroxy-Efavirenz + D-glucuronate + H+ | cytosol | - | 1154818.3.962_56.peg | -
ACMPGLU_GLCAASE: Acetaminophen glucuronide beta-glucuronidase | Acetaminophen glucuronide + H2O → acetaminophen/ paracetamol + D-glucuronate | cytosol | - | 1154818.3.962_56.peg | -
ACMP_GLC_GLCAASE: Acetaminophen Glucuronide beta-glucuronidase | Acetaminophen Glucuronide + H2O → acetaminophen/ paracetamol + D-glucuronate | cytosol | - | 1154818.3.962_56.peg | -
AC_AMN_B_GLY_GLC_GLCAASE: Acetyl 4-Aminobenzoylglycine Glucuronide beta-glucuronidase | Acetyl 4-Aminobenzoylglycine Glucuronide + H2O → Acetyl 4-Aminobenzoylglycine + D-glucuronate | cytosol | - | 1154818.3.962_56.peg | -
ALPZ_4OH_GLC_GLCAASE: 4-Hydroxyalprazolam Glucuronide beta-glucuronidase | 4-Hydroxyalprazolam Glucuronide + H2O → 4-Hydroxyalprazolam + D-glucuronate | cytosol | - | 1154818.3.962_56.peg | -
ALPZ_AOH_GLC_GLCAASE: Alpha-Hydroxyalprazolam Glucuronide beta-glucuronidase | Alpha-Hydroxyalprazolam Glucuronide + H2O → Alpha-Hydroxyalprazolam + D-glucuronate | cytosol | - | 1154818.3.962_56.peg | -
AM14_GLC_GLCAASE: Desmethylalfentanil Glucuronide (AM14 Glucuronide) beta-glucuronidase | Desmethylalfentanil Glucuronide (AM14 Glucuronide) + H2O → Desmethylalfentanil (AM14) + D-glucuronate + H+ | cytosol | - | 1154818.3.962_56.peg | -
AM1CGLC_GLCAASE: AM1c-glucuronide (cyclosporine) beta-glucuronidase | AM1c-glucuronide (cyclosporine) + H2O → AM1c (cyclosporine) + D-glucuronate | cytosol | - | 1154818.3.962_56.peg | -
AM5_GLC_GLCAASE: N-(4-Hydroxyphenyl)Propanamide Glucuronide (AM5 Glucuronide) beta-glucuronidase | N-(4-Hydroxyphenyl)Propanamide Glucuronide (AM5 Glucuronide) + H2O → N-(4-Hydroxyphenyl)Propanamide (AM5) + D-glucuronate + H+ | cytosol | - | 1154818.3.962_56.peg | -
AM6_GLC_GLCAASE: Desmethylnoralfentanil Glucuronide (AM6 Glucuronide) beta-glucuronidase | Desmethylnoralfentanil Glucuronide (AM6 Glucuronide) + H2O → Desmethylnoralfentanil (AM6) + D-glucuronate + H+ | cytosol | - | 1154818.3.962_56.peg | -
AMIO_C_GLC_GLCAASE: Carboxylamiodarone Glucuronide (M19) beta-glucuronidase | Carboxylamiodarone Glucuronide (M19) + H2O → Carboxylamiodarone (M12) + D-glucuronate + H+ | cytosol | - | 1154818.3.962_56.peg | -
AMIO_GLC_GLCAASE: Amiodarone Glucuronide (M16) beta-glucuronidase | Amiodarone Glucuronide (M16) + H2O → Amiodarone + D-glucuronate + H+ | cytosol | - | 1154818.3.962_56.peg | -
AMNTD_M6_GLC_GLCAASE: Amantadine M6 Glucuronide beta-glucuronidase | Amantadine M6 Glucuronide + H2O → Oxidation Product Of M3 M6 + D-glucuronate | cytosol | - | 1154818.3.962_56.peg | -
AMN_B_GLY_GLC_GLCAASE: 4-Aminobenzoylglycine Glucuronide beta-glucuronidase | 4-Aminobenzoylglycine Glucuronide + H2O → 4-Aminobenzoylglycine + D-glucuronate | cytosol | - | 1154818.3.962_56.peg | -
ATVACYLGLUC_GLCAASE: atorvastatin-acyl-glucuronide / G2 beta-glucuronidase | atorvastatin-acyl-glucuronide / G2 → atorvastatin-lactone + D-glucuronate | cytosol | - | 1154818.3.962_56.peg | -
ATVETHGLUC_GLCAASE: atorvastatin-ether-glucuronide -G1 beta-glucuronidase | atorvastatin-ether-glucuronide -G1 + 2 H2O → atorvastatin-acid + 2 D-glucuronate | cytosol | - | 1154818.3.962_56.peg | -
ATVLACGLUC_GLCAASE: atorvastatin-lactone-ether-glucuronide / G3 beta-glucuronidase | atorvastatin-lactone-ether-glucuronide / G3 + H2O → atorvastatin-lactone + D-glucuronate | cytosol | - | 1154818.3.962_56.peg | -
BHPM_GLC_GLCAASE: Bis-(P-Hydroxy-Phenyl)-Pyridyl-2-Methane Glucuronide beta-glucuronidase | Bis-(P-Hydroxy-Phenyl)-Pyridyl-2-Methane Glucuronide + H2O → (Bis-(P-Hydroxyphenyl)-Pyridyl-2-Methane + D-glucuronate + H+ | cytosol | - | 1154818.3.962_56.peg | -
BILR_M10_GLCAASE: BILR M10 beta-glucuronidase | BILR M10 + H2O → BILR 355 + D-glucuronate + H+ | cytosol | - | 1154818.3.962_56.peg | -
BILR_M12_GLCAASE: BILR M12 beta-glucuronidase | BILR M12 + H2O → BILR M7 + D-glucuronate + H+ | cytosol | - | 1154818.3.962_56.peg | -
BILR_M15_GLCAASE: BILR M15 beta-glucuronidase | BILR M15 + H2O → BILR M14 + D-glucuronate + H+ | cytosol | - | 1154818.3.962_56.peg | -
BILR_M16_GLCAASE: BILR M16 beta-glucuronidase | BILR M16 + H2O → BILR 355 + D-glucuronate + H+ | cytosol | - | 1154818.3.962_56.peg | -
BSN_GLC_GLCAASE: Bosentan Glucuronide beta-glucuronidase | Bosentan Glucuronide + H2O → Bosentan + D-glucuronate + H+ | cytosol | - | 1154818.3.962_56.peg | -
BZ_GLC_GLCAASE: Benzoic Acid Glucuronide beta-glucuronidase | Benzoic Acid Glucuronide + H2O → benzoate + D-glucuronate + H+ | cytosol | - | 1154818.3.962_56.peg | -
CARIBUP_S_GLCAASE: S-carboxy ibuprofen beta-glucuronidase | S-carboxy ibuprofen glucuronide + H2O → S-carboxy ibuprofen + D-glucuronate + H+ | cytosol | - | 1154818.3.962_56.peg | -
CBZ_GLC_GLCAASE: Carbamazepine Glucuronide beta-glucuronidase | Carbamazepine Glucuronide + H2O → Carbamazepine + D-glucuronate | cytosol | - | 1154818.3.962_56.peg | -
CD6168_GLC_GLCAASE: CD6168 Glucuronide beta-glucuronidase | CD6168 Glucuronide + H2O → CD6168 + D-glucuronate + 2 H+ | cytosol | - | 1154818.3.962_56.peg | -
CHLPHNCL_GLC_GLCAASE: Chloramphenicol 3-Glucuronide beta-glucuronidase | Chloramphenicol 3-Glucuronide + H2O → Chloramphenicol + D-glucuronate | cytosol | - | 1154818.3.962_56.peg | -
CLCXB_C_GLC_GLCAASE: Carboxycelecoxib Glucuronide beta-glucuronidase | Carboxycelecoxib Glucuronide + H2O → Carboxycelecoxib + D-glucuronate + H+ | cytosol | - | 1154818.3.962_56.peg | -
CLCXB_GLC_GLCAASE: Celecoxib Glucuronide beta-glucuronidase | Celecoxib Glucuronide + H2O → Celecoxib + D-glucuronate | cytosol | - | 1154818.3.962_56.peg | -
CLOBI_GLC_GLCAASE: Clopidogrel Acyl-Beta-D-Glucuronide beta-glucuronidase | Clopidogrel Acyl-Beta-D-Glucuronide + H2O → Clopidogrel Carboxylic Acid + D-glucuronate | cytosol | - | 1154818.3.962_56.peg | -
CVM1GLUC_GLCAASE: cerivastatin-M1-glucuronide beta-glucuronidase | cerivastatin-M1-glucuronide + H2O → cerivastatin-M1 + D-glucuronate | cytosol | - | 1154818.3.962_56.peg | -
CVM23GLUC_GLCAASE: cerivastatin-M23-glucuronide beta-glucuronidase | cerivastatin-M23-glucuronide + H2O → cerivastatin-M23 + D-glucuronate | cytosol | - | 1154818.3.962_56.peg | -
DAA_GLC_GLCAASE: Deaminated Amiodarone Glucuronide (M14) beta-glucuronidase | Deaminated Amiodarone Glucuronide (M14) + H2O → Deaminated Amiodarone (M5) + D-glucuronate | cytosol | - | 1154818.3.962_56.peg | -
DCF_GLC_GLCAASE: Diclofenac Acyl Glucuronide beta-glucuronidase | Diclofenac Acyl Glucuronide + H2O → Diclofenac + D-glucuronate + H+ | cytosol | - | 1154818.3.962_56.peg | -
DDEA_GLC_GLCAASE: Di-N-Desethylamiodarone Glucuronide Conjugate (DDEA_Glc) beta-glucuronidase | Di-N-Desethylamiodarone Glucuronide Conjugate (DDEA_Glc) + H2O → Di-N-Desethylamiodarone (DDEA) + D-glucuronate | cytosol | - | 1154818.3.962_56.peg | -
DES_ASTZL_GLC_GLCAASE: Desmethylastemozole Glucuronide beta-glucuronidase | Desmethylastemozole Glucuronide + H2O → Desmethylastemizole + D-glucuronate | cytosol | - | 1154818.3.962_56.peg | -
DFDCYTDD: Cytidine Deaminase (Gemcitabine) | Gemcitabine + H2O + H+ → 2,2-Difluorodeoxyuridine + Ammonium | cytosol | - | 1154818.3.1866.peg | -
DIGOXIN_GLC_GLCAASE: Digoxin 16-Glucuronide beta-glucuronidase | Digoxin 16-Glucuronide + H2O → Digoxin + D-glucuronate + H+ | cytosol | - | 1154818.3.962_56.peg | -
DLB_GLC_GLCAASE: Deleobuvir Glucuronide beta-glucuronidase | Deleobuvir Glucuronide + H2O → Deleobuvir + D-glucuronate + 2 H+ | cytosol | - | 1154818.3.962_56.peg | -
DNPZ_M11_GLCAASE: Donepezil Metabolite M11 beta-glucuronidase | Donepezil Metabolite M11 + H2O → 6-O-Desmethyldonepezil + D-glucuronate | cytosol | - | 1154818.3.962_56.peg | -
DNPZ_M12_GLCAASE: Donepezil Metabolite M12 beta-glucuronidase | Donepezil Metabolite M12 + H2O → 5-O-Desmethyl Donepezil + D-glucuronate | cytosol | - | 1154818.3.962_56.peg | -
DNPZ_M13_GLCAASE: Donepezil Metabolite M13 beta-glucuronidase | Donepezil Metabolite M13 + H2O → Donepezil Metabolite M9 + D-glucuronate | cytosol | - | 1154818.3.962_56.peg | -
DNPZ_M14_GLCAASE: Donepezil Metabolite M14 beta-glucuronidase | Donepezil Metabolite M14 + H2O → Donepezil Metabolite M9 + D-glucuronate | cytosol | - | 1154818.3.962_56.peg | -
DOH_ETR_GLC_GLCAASE: Etravarine Dihydroxylated Glucuronide beta-glucuronidase | Etravarine Dihydroxylated Glucuronide + H2O → Etravarine Dihydroxylated (M4, M5, M6) + D-glucuronate + H+ | cytosol | - | 1154818.3.962_56.peg | -
DOH_VCZ_GLC_GLCAASE: Dihydroxyvoriconazole Glucuronide beta-glucuronidase | Dihydroxyvoriconazole Glucuronide + H2O → Dihydroxyvoriconazole + D-glucuronate + H+ | cytosol | - | 1154818.3.962_56.peg | -
DXO_GLC_GLCAASE: Dextrorphan O-Glucuronide beta-glucuronidase | Dextrorphan O-Glucuronide + H2O → Dextrorphan + D-glucuronate + H+ | cytosol | - | 1154818.3.962_56.peg | -
EFV_GLC_GLCAASE: Efavirenz Glucuronide beta-glucuronidase | Efavirenz Glucuronide + H2O → Efavirenz + D-glucuronate + H+ | cytosol | - | 1154818.3.962_56.peg | -
ELTR_GLC_GLCAASE: Eltrombopag Glucuronide (M2) beta-glucuronidase | Eltrombopag Glucuronide (M2) + H2O → Eltrombopag + D-glucuronate + H+ | cytosol | - | 1154818.3.962_56.peg | -
ELTR_M4_GLCAASE: Eltrombopag M4 (Glucuronide Conjugate) beta-glucuronidase | Eltrombopag M4 (Glucuronide Conjugate) + H2O → D-glucuronate + H+ + Sb_Y (Intermediate Of M4) | cytosol | - | 1154818.3.962_56.peg | -
ESTRADIOLGLC_GLCAASE: Estradiol-17-glucuronide beta-glucuronidase | 17beta-estradiol 3-glucosiduronic acid + H2O → Estradiol c + D-glucuronate + H+ | cytosol | - | 1154818.3.962_56.peg | -
ESTRIOLGLC_GLCAASE: Estriol-16-glucuronide beta-glucuronidase | 16-Glucuronide-estriol + H2O → Estriol c + D-glucuronate + H+ | cytosol | - | 1154818.3.962_56.peg | -
ESTRONEGLC_GLCAASE: Estrone-3-glucuronide beta-glucuronidase | estrone 3-glucosiduronic acid + H2O → Estrone cytosol + D-glucuronate + H+ | cytosol | - | 1154818.3.962_56.peg | -
EZTMB_GLC_GLCAASE: Ezetimibe Glucuronide beta-glucuronidase | Ezetimibe Glucuronide + H2O → Ezetimibe + D-glucuronate | cytosol | - | 1154818.3.962_56.peg | -
FVSGLUC_GLCAASE: fluvstatin-glucuronide beta-glucuronidase | fluvstatin-glucuronide + H2O → fluvastatin + D-glucuronate | cytosol | - | 1154818.3.962_56.peg | -
FVSTETGLU_GLCAASE: des-isopropyl-dihydro-fluvastatin-tetranor-glucuronide beta-glucuronidase | des-isopropyl-dihydro-fluvastatin-tetranor-glucuronide + H2O → des-isopropyl-dihydro-fluvastatin-tetranor + D-glucuronate | cytosol | - | 1154818.3.962_56.peg | -
GLTMN_GLC_GLCAASE: Galantamine Glucuronide beta-glucuronidase | Galantamine Glucuronide + H2O → D-glucuronate + Galantamine | cytosol | - | 1154818.3.962_56.peg | -
GMFL_GLC_GLCAASE: Gemfibrozil 1-O-Beta-Glucuronide beta-glucuronidase | Gemfibrozil 1-O-Beta-Glucuronide + H2O → D-glucuronate + Gemfibrozil + H+ | cytosol | - | 1154818.3.962_56.peg | -
GMFL_MIII_GLC_GLCAASE: M3 Glucuronide beta-glucuronidase | M3 Glucuronide + H2O → D-glucuronate + Gemfibrozil M3 (Benzoic Acid Metabolite) + H+ | cytosol | - | 1154818.3.962_56.peg | -
GMFL_MII_GLC_GLCAASE: M2 Glucuronide beta-glucuronidase | M2 Glucuronide + H2O → D-glucuronate + Gemfibrozil M2 (Benzyl Alcohol Metabolite) + H+ | cytosol | - | 1154818.3.962_56.peg | -
GMFL_MI_GLC_GLCAASE: M1 Glucuronide beta-glucuronidase | M1 Glucuronide + H2O → D-glucuronate + Gemfibrozil M1 (4-Ring Hydroxylated Metabolite) + H+ | cytosol | - | 1154818.3.962_56.peg | -
GTACMP_GLCAASE: glucuronide-thiomethyl-acetaminophen conjugate beta-glucuronidase | glucuronide-thiomethyl-acetaminophen conjugate + H2O → D-glucuronate + thiomethyl-conjugate-acetaminophen | cytosol | - | 1154818.3.962_56.peg | -
HST_37_DIGLC_GLCAASE: Hesperetin 3 7-Diglucuronide beta-glucuronidase | H2O + Hesperetin 3,7-Diglucuronide → D-glucuronate + Hesperetin 7-O-Glucuronide (Aglycone Of Hesperidin) | cytosol | - | 1154818.3.962_56.peg | -
HST_7_GLC_GLCAASE: Hesperetin 7-O-Glucuronide (Aglycone Of Hesperidin) beta-glucuronidase | H2O + Hesperetin 7-O-Glucuronide (Aglycone Of Hesperidin) → D-glucuronate + Hesperetin | cytosol | - | 1154818.3.962_56.peg | -
HST_37_DIGLC_GLCAASE2: Hesperetin 3 7-Diglucuronide beta-glucuronidase | H2O + Hesperetin 3,7-Diglucuronide → D-glucuronate + Hesperetin 3-O-Glucuronide (Aglycone Of Hesperidin) | cytosol | - | 1154818.3.962_56.peg | -
HST_3_GLC_GLCAASE: Hesperetin 3-O-Glucuronide (Aglycone Of Hesperidin) beta-glucuronidase | H2O + Hesperetin 3-O-Glucuronide (Aglycone Of Hesperidin) → D-glucuronate + Hesperetin | cytosol | - | 1154818.3.962_56.peg | -
HST_3GLC_7S_GLCAASE: Hesperetin 3-O-Glucuronide 7-Sulfate beta-glucuronidase | H2O + Hesperetin 3-O-Glucuronide 7-Sulfate → D-glucuronate + H+ + Hesperetin 7-O-Sulfate | cytosol | - | 1154818.3.962_56.peg | -
HST_7GLC_3S_GLCAASE: Hesperetin 7-O-Glucuronide 3-Sulfate beta-glucuronidase | H2O + Hesperetin 7-O-Glucuronide 3-Sulfate → D-glucuronate + H+ + Hesperetin 3-O-Sulfate | cytosol | - | 1154818.3.962_56.peg | -
IBUPGLUC_GLCAASE: ibuprofen acyl glucuronide beta-glucuronidase | H2O + ibuprofen acyl glucuronide → D-glucuronate + H+ + ibuprofen-S | cytosol | - | 1154818.3.962_56.peg | -
IMN_GLC_GLCAASE: Indomethacin Glucuronide beta-glucuronidase | H2O + Indomethacin Glucuronide → D-glucuronate + H+ + Indomethacin | cytosol | - | 1154818.3.962_56.peg | -
INV_M1_GLCAASE: Indanyl Glucuronide M1 beta-glucuronidase | H2O + Indanyl Glucuronide M1 → D-glucuronate + H+ + Indinavir | cytosol | - | 1154818.3.962_56.peg | -
ISOSORBIDE_5MN_GLC_GLCAASE: Isosorbide 5-Mononitrate 2-Beta-D-Glucuronide beta-glucuronidase | H2O + Isosorbide 5-Mononitrate 2-Beta-D-Glucuronide → D-glucuronate + Isosorbide 5-Mononitrate | cytosol | - | 1154818.3.962_56.peg | -
KPROFEN_GLC_GLCAASE: Ketoprofen Glucuronide beta-glucuronidase | H2O + Ketoprofen Glucuronide → D-glucuronate + H+ + Ketoprofen (2-(3-Benzoylphenyl)Propionic Acid) | cytosol | - | 1154818.3.962_56.peg | -
LSTN1GLUC_GLCAASE: Losartan-N1-glucuronide beta-glucuronidase | H2O + Losartan-N1-glucuronide → D-glucuronate + H+ + Losartan | cytosol | - | 1154818.3.962_56.peg | -
LSTNM4_GLCAASE: Losartan-M4 (glucuronide derivative) beta-glucuronidase | H2O + Losartan-M4 (glucuronide derivative) → D-glucuronate + H+ + Losartan-E3174/ losartan-M6 | cytosol | - | 1154818.3.962_56.peg | -
LSTNM7_GLCAASE: Losartan-N2-glucuronide / Losartan-M7 beta-glucuronidase | H2O + Losartan-N2-glucuronide / Losartan-M7 → D-glucuronate + H+ + Losartan | cytosol | - | 1154818.3.962_56.peg | -
MDZGLC_GLCAASE: Midazolam-glucuronide beta-glucuronidase | H2O + Midazolam-Glucuronide → D-glucuronate + H+ + Midazolam | cytosol | - | 1154818.3.962_56.peg | -
MDZ_GLC_GLCAASE: Midazolam Glucuronide beta-glucuronidase | H2O + Midazolam Glucuronide → D-glucuronate + Midazolam | cytosol | - | 1154818.3.962_56.peg | -
MISO_GLC_GLCAASE: Misonidazole Glucuronide beta-glucuronidase | H2O + Misonidazole Glucuronide → D-glucuronate + Misonidazole | cytosol | - | 1154818.3.962_56.peg | -
MRPHN_3GLC_GLCAASE: Morphine 3-Glucuronide beta-glucuronidase | H2O + Morphine 3-Glucuronide → D-glucuronate + H+ + Morphine | cytosol | - | 1154818.3.962_56.peg | -
MRPHN_6GLC_GLCAASE: Morphine 6-Glucuronide beta-glucuronidase | H2O + Morphine 6-Glucuronide → D-glucuronate + H+ + Morphine | cytosol | - | 1154818.3.962_56.peg | -
MTZ_GLC_GLCAASE: Metronidazole Beta-D-Glucuronide beta-glucuronidase | H2O + Metronidazole Beta-D-Glucuronide → D-glucuronate + Metronidazole | cytosol | - | 1154818.3.962_56.peg | -
NSLDP_M5_GLC_GLCAASE: Nisoldipine (M5) Glucuronide beta-glucuronidase | H2O + Nisoldipine (M5) Glucuronide → D-glucuronate + H+ + Nisoldipine (M5) | cytosol | - | 1154818.3.962_56.peg | -
NVERP_GLC_GLCAASE: Norverapamil Glucuronide beta-glucuronidase | H2O + H+ + Norverapamil Glucuronide → D-glucuronate + Norverapamil | cytosol | - | 1154818.3.962_56.peg | -
N_OH_PHTN_GLC_GLCAASE: N-Hydroxylated Phenacetin Glucuronide beta-glucuronidase | N-Hydroxylated Phenacetin Glucuronide + H2O → N-Hydroxylated Phenacetin + D-glucuronate | cytosol | - | 1154818.3.962_56.peg | -
ODSM_EGLTMN_GLC_GLCAASE: O-Desmethylepigalantamine Glucuronide beta-glucuronidase | H2O + O-Desmethylepigalantamine Glucuronide → D-glucuronate + O-Desmethylepigalantamine | cytosol | - | 1154818.3.962_56.peg | -
ODSM_GLTMN_GLC_GLCAASE: O-Desmethylgalantamine Glucuronide beta-glucuronidase | H2O + O-Desmethylgalantamine Glucuronide → D-glucuronate + O-Desmethylgalantamine | cytosol | - | 1154818.3.962_56.peg | -
OH_ETR_GLC_GLCAASE: Etravarine Monohydroxylated Glucuronide (M7) beta-glucuronidase | H2O + Etravarine Monohydroxylated Glucuronide (M7) → D-glucuronate + H+ + Etravarine Monohydroxylated (M1, M2, M3) | cytosol | - | 1154818.3.962_56.peg | -
OH_PBL_GLC_GLCAASE: Phenobarbital O-Glucuronide beta-glucuronidase | H2O + Phenobarbital O-Glucuronide → D-glucuronate + P-Hydroxyphenobarbital | cytosol | - | 1154818.3.962_56.peg | -
PHPPA_GLC_GLCAASE: 3-(3-Hydroxyphenyl)Propionate Glucuronide beta-glucuronidase | H2O + 3-(3-Hydroxyphenyl)Propionate Glucuronide → D-glucuronate + p-hydroxyphenylpropionic acid | cytosol | - | 1154818.3.962_56.peg | -
PHTN_GLC_GLCAASE: Phenacetin Glucuronide beta-glucuronidase | H2O + Phenacetin Glucuronide → N-Hydroxylated Phenacetin + D-glucuronate | cytosol | - | 1154818.3.962_56.peg | -
PROB_GLC_GLCAASE: Probenecid Acyl Beta-D-Glucuronide beta-glucuronidase | H2O + Probenecid Acyl Beta-D-Glucuronide → D-glucuronate + H+ + Probenecid | cytosol | - | 1154818.3.962_56.peg | -
PRONT_GLC_GLCAASE: Prontosil Glucuronide beta-glucuronidase | H2O + Prontosil Glucuronide → D-glucuronate + Prontosil | cytosol | - | 1154818.3.962_56.peg | -
PROPL_GLC_GLCAASE: Propranolol Glucuronide beta-glucuronidase | H2O + Propranolol Glucuronide → D-glucuronate + Propranolol | cytosol | - | 1154818.3.962_56.peg | -
PRX_MII_GLC_GLCAASE: Paroxetine Mii Glucuronide beta-glucuronidase | H2O + Paroxetine Mii Glucuronide → D-glucuronate + H+ + Paroxetine Mii | cytosol | - | 1154818.3.962_56.peg | -
PRX_MI_GLC_GLCAASE: Paroxetine Mi Glucuronide beta-glucuronidase | H2O + Paroxetine Mi Glucuronide → D-glucuronate + H+ + Paroxetine Mi | cytosol | - | 1154818.3.962_56.peg | -
PTVSTGLUC_GLCAASE: pitavastatin-glucuronide beta-glucuronidase | 2 H2O + pitavastatin-glucuronide → 2 D-glucuronate + 2 H+ + pitavastatin | cytosol | - | 1154818.3.962_56.peg | -
PVSGLUC_GLCAASE: pravastatin glucuronide beta-glucuronidase | H2O + pravastatin glucuronide → D-glucuronate + pravastatin | cytosol | - | 1154818.3.962_56.peg | -
R406_GLC_GLCAASE: Lactam N-Glucuronide Of R406 beta-glucuronidase | H2O + Lactam N-Glucuronide Of R406 → D-glucuronate + H+ + R406 | cytosol | - | 1154818.3.962_56.peg | -
R529_GLC_GLCAASE: Glucuronide R529 beta-glucuronidase | H2O + Glucuronide R529 → D-glucuronate + H+ + R529 | cytosol | - | 1154818.3.962_56.peg | -
REGFNB_GLC_GLCAASE: Regorafenib-glucuronide beta-glucuronidase | H2O + regorafenib-N-ß-glucuronide → D-glucuronate + H+ + Regorafenib | cytosol | - | 1154818.3.962_56.peg | -
REP_GLC_GLCAASE: Repaglinide Acyl-Beta-D-Glucuronide beta-glucuronidase | H2O + Repaglinide Acyl-Beta-D-Glucuronide → D-glucuronate + H+ + Repaglinide | cytosol | - | 1154818.3.962_56.peg | -
RPN_104557_CB_GLC_GLCAASE: SKF 104557 Carbamyl Glucuronide beta-glucuronidase | H2O + SKF 104557 Carbamyl Glucuronide → CO2 + D-glucuronate + H+ + SKF 104557 (N-Despropyl Ropinirole) | cytosol | - | 1154818.3.962_56.peg | -
RPN_96990_GLC_GLCAASE: SKF 96990 Glucuronide beta-glucuronidase | H2O + SKF 96990 Glucuronide → D-glucuronate + SKF 96990 | cytosol | - | 1154818.3.962_56.peg | -
RPN_OH_GLC_GLCAASE: SKF 89124 Glucuronide beta-glucuronidase | H2O + SKF 89124 Glucuronide → D-glucuronate + Hydroxy Ropinirole | cytosol | - | 1154818.3.962_56.peg | -
RSVGLUC_GLCAASE: rosuvastatin-glucuronide beta-glucuronidase | 2 H2O + rosuvastatin-glucuronide → 2 D-glucuronate + 2 H+ + rosuvastatin | cytosol | - | 1154818.3.962_56.peg | -
R_6OH_WARF_GLC_GLCAASE: R-6-Hydroxywarfarin Glucuronate beta-glucuronidase | R-6-Hydroxywarfarin Glucuronate + H2O → R-6-Hydroxywarfarin + D-glucuronate + 2 H+ | cytosol | - | 1154818.3.962_56.peg | -
R_7OH_WARF_GLC_GLCAASE: R-7-Hydroxy Warfarin Glucuronate beta-glucuronidase | R-7-Hydroxy Warfarin Glucuronate + H2O → R-7-Hydroxywarfarin + D-glucuronate + 2 H+ | cytosol | - | 1154818.3.962_56.peg | -
R_8OH_WARF_GLC_GLCAASE: R-8-Hydroxywarfarin Glucuronate beta-glucuronidase | R-8-Hydroxywarfarin Glucuronate + H2O → R-8-Hydroxywarfarin + D-glucuronate + 2 H+ | cytosol | - | 1154818.3.962_56.peg | -
SCH_488128_GLCAASE: SCH 488128 beta-glucuronidase | H2O + SCH 488128 → Ezetimibe + D-glucuronate | cytosol | - | 1154818.3.962_56.peg | -
SCH_57871_GLC_GLCAASE: SCH 57871 Glucuronide beta-glucuronidase | H2O + SCH 57871 Glucuronide → D-glucuronate + SCH 57871 | cytosol | - | 1154818.3.962_56.peg | -
SFND_1689_GLC_GLCAASE: Nw 1689 Acyl Glucuronide beta-glucuronidase | H2O + Nw 1689 Acyl Glucuronide → D-glucuronate + H+ + Nw 1689 (N-Dealkylated Safinamide) | cytosol | - | 1154818.3.962_56.peg | -
SFTZ_GLC_GLCAASE: Sulfathiazole Glucuronide beta-glucuronidase | H2O + Sulfathiazole Glucuronide → D-glucuronate + Sulfathiazole | cytosol | - | 1154818.3.962_56.peg | -
SIMVGLUC_GLCAASE: simvastatin-acyl-glucuronide beta-glucuronidase | H2O + simvastatin-acyl-glucuronide → D-glucuronate + H+ + simvastatin dihydroxy acid form | cytosol | - | 1154818.3.962_56.peg | -
SMAP_GLC_GLCAASE: 2-Sulfamoylacetylphenol Glucuronide beta-glucuronidase | H2O + 2-Sulfamoylacetylphenol Glucuronide → D-glucuronate + H+ + 2-Sulfamoylacetylphenol | cytosol | - | 1154818.3.962_56.peg | -
SN38G_GLCAASE: SN38 glucuronide beta-glucuronidase | H2O + SN38 glucuronide → D-glucuronate + H+ + SN-38 | cytosol | - | 1154818.3.962_56.peg | -
SPZ_GLC_GLCAASE: Sulfinpyrazone Glucuronide beta-glucuronidase | H2O + Sulfinpyrazone Glucuronide → D-glucuronate + Sulfinpyrazone | cytosol | - | 1154818.3.962_56.peg | -
SPZ_SFN_GLC_GLCAASE: Sulfinpyrazone Sulfone Glucuronide beta-glucuronidase | H2O + Sulfinpyrazone Sulfone Glucuronide → D-glucuronate + Sulfinpyrazone Sulfone | cytosol | - | 1154818.3.962_56.peg | -
STG_M3_GLCAASE: Sitagliptin M3 (Ether Glucuronide Conjugate Of A Hydroxylated Derivative) beta-glucuronidase | H2O + Sitagliptin M3 (Ether Glucuronide Conjugate Of A Hydroxylated Derivative) → D-glucuronate + Sitagliptin | cytosol | - | 1154818.3.962_56.peg | -
STG_M4_GLCAASE: Sitagliptin M4 (N-Carbomyl Glucuronide Conjugate) beta-glucuronidase | H2O + H+ + Sitagliptin M4 (N-Carbomyl Glucuronide Conjugate) → CO2 + D-glucuronate + Sitagliptin | cytosol | - | 1154818.3.962_56.peg | -
S_4OH_WARF_GLC_GLCAASE: S-4-Hydroxywarfarin Glucuronate beta-glucuronidase | S-4-Hydroxywarfarin Glucuronate + H2O → S-4-Hydroxywarfarin + D-glucuronate + 2 H+ | cytosol | - | 1154818.3.962_56.peg | -
S_6OH_WARF_GLC_GLCAASE: S-6-Hydroxywarfarin Glucuronate beta-glucuronidase | S-6-Hydroxywarfarin Glucuronate + H2O → S-6-Hydroxywarfarin + D-glucuronate + 2 H+ | cytosol | - | 1154818.3.962_56.peg | -
TAT_GLCAASE: N-(2-Methyl-3-Chlorophenyl)-Anthranilic Acid beta-glucuronidase | H2O + N-(2-Methyl-3-Chlorophenyl)-Anthranilic Acid → D-glucuronate + H+ + Tolfenamic Acid | cytosol | - | 1154818.3.962_56.peg | -
TGZ_GLC_GLCAASE: Troglitazone Glucuronide beta-glucuronidase | H2O + Troglitazone Glucuronide → D-glucuronate + Troglitazone | cytosol | - | 1154818.3.962_56.peg | -
TLF_A_M1_GLCAASE: N-(2-Hydroxymethyl-3-Chlorophenyl)-Anthranilic Acid beta-glucuronidase | H2O + N-(2-Hydroxymethyl-3-Chlorophenyl)-Anthranilic Acid → D-glucuronate + H+ + Tolfenamic Acid 2 | cytosol | - | 1154818.3.962_56.peg | -
TLF_A_M2_GLCAASE: N-(2-Hydroxymethyl-3-Chloro-4-Hydroxyphenyl)-Anthranilic Acid beta-glucuronidase | H2O + N-(2-Hydroxymethyl-3-Chloro-4-Hydroxyphenyl)-Anthranilic Acid → D-glucuronate + H+ + Tolfenamic Acid 2A | cytosol | - | 1154818.3.962_56.peg | -
TLF_A_M3_GLCAASE: N-(2-Formyl-3-Chlorophenyl) Anthranilic Acid beta-glucuronidase | H2O + N-(2-Formyl-3-Chlorophenyl) Anthranilic Acid → D-glucuronate + H+ + Tolfenamic Acid 3 | cytosol | - | 1154818.3.962_56.peg | -
TLF_A_M4A_GLCAASE: Tolfenamic Acid M4A beta-glucuronidase | H2O + Tolfenamic Acid M4A → D-glucuronate + H+ + Tolfenamic Acid 1A | cytosol | - | 1154818.3.962_56.peg | -
TLF_A_M4_GLCAASE: N-(2-Methyl-3- Chloro-4-Hydroxyphenyl)-Anthranilic Acid beta-glucuronidase | H2O + N-(2-Methyl-3- Chloro-4-Hydroxyphenyl)-Anthranilic Acid → D-glucuronate + H+ + Tolfenamic Acid 1A | cytosol | - | 1154818.3.962_56.peg | -
TLF_A_M5A_GLCAASE: Tolfenamic Acid M5A beta-glucuronidase | H2O + Tolfenamic Acid M5A → D-glucuronate + Tolfenamic Acid 1B | cytosol | - | 1154818.3.962_56.peg | -
TLF_A_M5B_GLCAASE: Tolfenamic Acid M5B beta-glucuronidase | H2O + Tolfenamic Acid M5B → D-glucuronate + N-(2-Methyl-3-Chloro-5-Hydroxyphenyl)-Anthranilic Acid | cytosol | - | 1154818.3.962_56.peg | -
TLF_A_M5_GLCAASE: N-(2-Methyl-3-Chloro-5-Hydroxyphenyl)-Anthranilic Acid beta-glucuronidase | H2O + N-(2-Methyl-3-Chloro-5-Hydroxyphenyl)-Anthranilic Acid → D-glucuronate + H+ + Tolfenamic Acid 1B | cytosol | - | 1154818.3.962_56.peg | -
TLF_A_M6_GLCAASE: N-(2-Carboxy-3-Chlorophenyl)-Anthranilic Acid beta-glucuronidase | H2O + N-(2-Carboxy-3-Chlorophenyl)-Anthranilic Acid → D-glucuronate + H+ + Tolfenamic Acid 4 | cytosol | - | 1154818.3.962_56.peg | -
TLF_A_M9_GLCAASE: N-(2-Methyl-3-Chloro-4-Metoxyphenyl)-Anthranilic Acid beta-glucuronidase | H2O + N-(2-Methyl-3-Chloro-4-Metoxyphenyl)-Anthranilic Acid → D-glucuronate + H+ + Tolfenamic Acid 1X | cytosol | - | 1154818.3.962_56.peg | -
TLMS_GLC_GLCAASE: Telmisartan Glucuronide beta-glucuronidase | H2O + Telmisartan Glucuronide → D-glucuronate + H+ + Telmisartan | cytosol | - | 1154818.3.962_56.peg | -
TOLCP_AC_GLC_GLCAASE: Tolcapone N-Acetyl Amino Glucuronide beta-glucuronidase | H2O + Tolcapone N-Acetyl Amino Glucuronide → D-glucuronate + Tolcapone N-Acetyl Amino Metabolite | cytosol | - | 1154818.3.962_56.peg | -
TOLCP_AM_GLC_GLCAASE: Tolcapone Amine Glucuronide beta-glucuronidase | H2O + Tolcapone Amine Glucuronide → D-glucuronate + Tolcapone Amine Derivative | cytosol | - | 1154818.3.962_56.peg | -
TOLCP_GLC_GLCAASE: Tolcapone 3-Beta-D-Glucuronide beta-glucuronidase | H2O + Tolcapone 3-Beta-D-Glucuronide → D-glucuronate + Tolcapone | cytosol | - | 1154818.3.962_56.peg | -
TPNO_1GLC_4G_GLCAASE: Tempol 1-O-Glucuronide And 4-O-Glucoside beta-glucuronidase | H2O + Tempol 1-O-Glucuronide And 4-O-Glucoside → D-glucuronate + H+ + Tempol 4-O-Glucoside | cytosol | - | 1154818.3.962_56.peg | -
TPNO_4GLC_GLCAASE: Tempol 4-O-Glucuronide beta-glucuronidase | H2O + Tempol 4-O-Glucuronide → D-glucuronate + H+ + Tempol Hydroxylamine | cytosol | - | 1154818.3.962_56.peg | -
TSACMGLUC_GLCAASE: thiomethyl-sulphoxide-acetaminophen-glucuronide beta-glucuronidase | H2O + thiomethyl-sulphoxide-acetaminophen-glucuronide → D-glucuronate + thiomethyl-sulphoxide-conjugate-acetaminophen | cytosol | - | 1154818.3.962_56.peg | -
ELTR_M3_GLCAASE: Eltrombopag M3 (Glucuronide Conjugate) beta-glucuronidase | 2 S-Adenosyl-L-homocysteine + Eltrombopag M3 (Glucuronide Conjugate) + 4 H+ + 2 NADH → 2 S-Adenosyl-L-methionine + D-glucuronate + 2 NAD+ + Sb-611855 (Intermediate Of M3) | cytosol | - | 1154818.3.962_56.peg | -
GLC3MEACP_GLCAASE: glucuronide-conjugate of 3-methoxy-acetaminophen beta-glucuronidase | S-Adenosyl-L-methionine + glucuronide-conjugate of 3-methoxy-acetaminophen + H2O → 3-methoxy-acetaminophen + S-Adenosyl-L-homocysteine + D-glucuronate + H+ | cytosol | - | 1154818.3.962_56.peg | -

Genes: 1154818.3.962_56.peg, 1154818.3.1866.peg